Oxidative phosphorylation - Chlamydia muridarum Nigg CM972
KEGG pathway cmur00190
Organism: Chlamydia muridarum Nigg CM972 (Prokaryotes > Bacteria > Chlamydiota > Chlamydia)
Genes are placed on KEGG's reference pathway by orthology. The organism may not use every step.
Class: Metabolism > Energy metabolism

## Reactions
* Succinate + Quinone => Fumarate + Hydroquinone. Quinone + Succinate <=> Hydroquinone + Fumarate (R02164, EC 1.3.5.1). Catalysed by succinate dehydrogenase flavoprotein subunit: Y015_04670; succinate dehydrogenase iron-sulfur subunit: sdhB (Y015_04665); succinate dehydrogenase cytochrome b subunit: Y015_04675.

## Other genes on the map
* Y015_01475: cytochrome D ubiquinol oxidase subunit I [K00425; EC 7.1.1.7]
* Y015_01480: cytochrome C oxidase assembly protein [K00426; EC 7.1.1.7]
* Y015_03060: ATP synthase subunit A [K02117; EC 7.1.2.2, 7.2.2.1]
* Y015_03055: ATP synthase subunit B [K02118]
* Y015_03050: ATP synthase subunit D [K02120]
* Y015_03070: ATP synthase subunit E [K02121]
* Y015_03045: ATP synthase subunit I [K02123]
* Y015_03040: ATP synthase subunit K [K02124]
* Y015_00815: inorganic pyrophosphatase [K01507; EC 3.6.1.1]
